AGORA2 Staphylococcus aureus M0367: Starch and sucrose metabolism
Organism: Staphylococcus aureus M0367
5 reactions and 3 genes.

reaction | equation | compartment | EC | gene rule | PMID
beta-fructofuranosidase | H2O + Sucrose 6-phosphate → D-Fructose + D-Glucose 6-phosphate | cytosol | 3.2.1.26 | - | -
Alpha-Glucosidase | H2O + Maltose → 2 D-glucose | cytosol | 3.2.1.20 | UI1_RS15815 | -
maltose-6-phosphate hydrolase | H2O + Maltose 6-phosphate → D-Glucose 6-phosphate + D-glucose | cytosol | 3.2.1.122 | - | -
maltose O-acetyltransferase | Acetyl-CoA + Maltose ⇌ Acetyl-maltose + CoA | cytosol | 2.3.1.79 | UI1_RS07515 | -
trehalose-6-phosphate hydrolase | H2O + alpha,alpha-Trehalose 6-phosphate → D-Glucose 6-phosphate + D-glucose | cytosol | 3.2.1.93 | UI1_RS10410 | -